One subsystem of AGORA2 Escherichia coli IAI1, a genome-scale metabolic model of Escherichia coli IAI1, version 2.01: 3 reactions and 9 genes.

1. Superoxide Dismutase, EC 1.15.1.1
   2 H+ + 2 superoxide -> Hydrogen peroxide + O2  (cytosol)
   Genes: ECIAI1_RS20475 or (ECIAI1_RS08665 or WP_000007283.1) or ECIAI1_RS08615 or WP_001297064.1 or WP_001296937.1

2. hydrogen peroxide reductase (thioredoxin), EC 1.11.1.7
   Hydrogen peroxide + Reduced thioredoxin -> 2 H2O + Oxidized thioredoxin  (cytosol)
   Genes: ECIAI1_RS19770

3. Hydrogen-Peroxide:Hydrogen-Peroxide Oxidoreductase Ec:1.11.1.6
   2 Hydrogen peroxide -> 2 H2O + O2  (cytosol)
   Genes: (ECIAI1_RS09060 or ECIAI1_RS20685) or (ECIAI1_RS20685 or ECIAI1_RS09060)

Subsystem: ROS detoxification